# Biosynthesis of secondary metabolites - Hartmannibacter diazotrophicus (part 2 of 3)
KEGG pathway hdi01110
Organism: Hartmannibacter diazotrophicus (Prokaryotes > Bacteria > Alphaproteobacteria > Hartmannibacter)
Genes are placed on KEGG's reference pathway by orthology. The organism may not use every step.

## Ornithine-ammonia cycle (module M00978, partly present)
(3) Carbamoyl phosphate <=> L-Citrulline. Carbamoyl phosphate + L-Ornithine <=> Orthophosphate + L-Citrulline (R01398, EC 2.1.3.3). Catalysed by ornithine carbamoyltransferase: argF (HDIA_0565).
(4) L-Citrulline <=> N-(L-Arginino)succinate. ATP + L-Citrulline + L-Aspartate <=> AMP + Diphosphate + N-(L-Arginino)succinate (R01954, EC 6.3.4.5). Catalysed by argininosuccinate synthase: argG2 (HDIA_3794).
(5) N-(L-Arginino)succinate <=> L-Arginine. N-(L-Arginino)succinate <=> Fumarate + L-Arginine (R01086, EC 4.3.2.1). Catalysed by argininosuccinate lyase: argH1 (HDIA_0131).
(6) L-Arginine <=> CO2 + Ammonia. Reaction R13308. No gene is listed for this step.

## Glyoxylate cycle (module M00012, partly present)
(1) Acetyl-CoA + Oxaloacetate <=> Citrate. Citrate + CoA <=> Acetyl-CoA + H2O + Oxaloacetate (R00351, EC 2.3.3.1). Catalysed by citrate synthase: gltA_1 (HDIA_1409).
(2) Citrate <=> cis-Aconitate. Citrate <=> cis-Aconitate + H2O (R01325, EC 4.2.1.3). Catalysed by aconitate hydratase A / 2-methylisocitrate dehydratase: acnA (HDIA_4141).
(3) cis-Aconitate <=> Isocitrate. Isocitrate <=> cis-Aconitate + H2O (R01900, EC 4.2.1.3). Catalysed by aconitate hydratase A / 2-methylisocitrate dehydratase: acnA.
(4) Isocitrate <=> Glyoxylate. Reaction R00479. No gene is listed for this step.
(5) Acetyl-CoA + Glyoxylate => (S)-Malate. Reaction R00472 or R00473 then R10612. No gene is listed for this step.
(6) (S)-Malate <=> Oxaloacetate. (S)-Malate + NAD+ <=> Oxaloacetate + NADH + H+ (R00342, EC 1.1.1.37). Catalysed by malate dehydrogenase: mdh_2 (HDIA_4731).

## Pantothenate biosynthesis, valine/L-aspartate => pantothenate (module M00119, partly present)
(1) L-Valine <=> 3-Methyl-2-oxobutanoic acid. Reaction R01214 (ilvE_1, dat_1, ilvE_2, ilvE_3), as in step 5 of module M00019.
(2) 3-Methyl-2-oxobutanoic acid <=> 2-Dehydropantoate. 5,10-Methylenetetrahydrofolate + 3-Methyl-2-oxobutanoic acid + H2O <=> Tetrahydrofolate + 2-Dehydropantoate (R01226, EC 2.1.2.11). Catalysed by 3-methyl-2-oxobutanoate hydroxymethyltransferase: panB (HDIA_1387).
(3) 2-Dehydropantoate <=> (R)-Pantoate. (R)-Pantoate + NADP+ <=> 2-Dehydropantoate + NADPH + H+ (R02472, EC 1.1.1.169). Catalysed by 2-dehydropantoate 2-reductase: panE_1 (HDIA_2187), panE_2 (HDIA_4162).
(4) New starting compound: L-Aspartate <=> beta-Alanine. Reaction R00489. No gene is listed for this step.
(5) (R)-Pantoate + beta-Alanine <=> Pantothenate. ATP + (R)-Pantoate + beta-Alanine <=> AMP + Diphosphate + Pantothenate (R02473, EC 6.3.2.1). Catalysed by pantoate--beta-alanine ligase: panC (HDIA_1386).

## Trehalose biosynthesis, D-glucose-1P => trehalose (module M00565, partly present)
(1) D-Glucose 1-phosphate <=> ADP-glucose. ATP + D-Glucose 1-phosphate <=> Diphosphate + ADP-glucose (R00948, EC 2.7.7.27). Catalysed by glucose-1-phosphate adenylyltransferase: glgC (HDIA_2762).
(2) ADP-glucose <=> Amylose. ADP-glucose + Amylose <=> ADP + Amylose (R02421, EC 2.4.1.21). Catalysed by starch synthase: glgA1 (HDIA_2761).
(3) Amylose <=> Starch (R02110, EC 2.4.1.18). Catalysed by 1,4-alpha-glucan branching enzyme: glgB (HDIA_0533).
(4) Starch <=> Maltodextrin. Starch + n H2O <=> (n+1) Maltodextrin (R11261, EC 3.2.1.68). Catalysed by isoamylase: glgX_1 (HDIA_2760), glgX_2 (HDIA_4542).
(5) Maltodextrin <=> 1-alpha-D-[(1->4)-alpha-D-Glucosyl](n-1)-alpha-D-glucopyranoside. Reaction R01824. No gene is listed for this step.
(6) 1-alpha-D-[(1->4)-alpha-D-Glucosyl](n-1)-alpha-D-glucopyranoside <=> alpha,alpha-Trehalose. Reaction R11256. No gene is listed for this step.

## Phenylalanine biosynthesis, chorismate => phenylpyruvate => phenylalanine (module M00024, partly present)
(1) Chorismate <=> Prephenate (R01715, EC 5.4.99.5). Catalysed by chorismate mutase: tyrA (HDIA_4002).
(2) Prephenate <=> Phenylpyruvate. Prephenate <=> Phenylpyruvate + H2O + CO2 (R01373, EC 4.2.1.51). Catalysed by prephenate dehydratase: pheA (HDIA_4812).
(3) Phenylpyruvate <=> L-Phenylalanine. L-Phenylalanine + 2-Oxoglutarate <=> Phenylpyruvate + L-Glutamate (R00694, EC 2.6.1.1, 2.6.1.9). Catalysed by aspartate aminotransferase: HDIA_3464; histidinol-phosphate aminotransferase: hisC, hisC2.

## C10-C20 isoprenoid biosynthesis, bacteria (module M00364, partly present)
(1) Dimethylallyl diphosphate + Isopentenyl diphosphate <=> Geranyl diphosphate. Dimethylallyl diphosphate + Isopentenyl diphosphate <=> Diphosphate + Geranyl diphosphate (R01658, EC 2.5.1.1). Catalysed by farnesyl diphosphate synthase: ispA (HDIA_0270).
(2) Geranyl diphosphate + Isopentenyl diphosphate <=> trans,trans-Farnesyl diphosphate. Geranyl diphosphate + Isopentenyl diphosphate <=> Diphosphate + trans,trans-Farnesyl diphosphate (R02003, EC 2.5.1.10). Catalysed by farnesyl diphosphate synthase: ispA.
(3) trans,trans-Farnesyl diphosphate + Isopentenyl diphosphate <=> Geranylgeranyl diphosphate. Reaction R02061. No gene is listed for this step.

## Aerobactin biosynthesis, lysine => aerobactin (module M00918, partly present)
(1) L-Lysine <=> N6-Hydroxy-L-lysine. L-Lysine + Oxygen + NADPH + H+ <=> N6-Hydroxy-L-lysine + NADP+ + H2O (R00448, EC 1.14.13.59). Catalysed by lysine N6-hydroxylase: iucD (HDIA_3128).
(2) N6-Hydroxy-L-lysine <=> N6-Acetyl-N6-hydroxy-L-lysine. Acetyl-CoA + N6-Hydroxy-L-lysine <=> CoA + N6-Acetyl-N6-hydroxy-L-lysine (R03168, EC 2.3.1.102). Catalysed by acetyl CoA:N6-hydroxylysine acetyl transferase: iucB (HDIA_3130).
(3) N6-Acetyl-N6-hydroxy-L-lysine + Citrate <=> N2-Citryl-N6-acetyl-N6-hydroxy-L-lysine. Reaction R10090. No gene is listed for this step.
(4) N2-Citryl-N6-acetyl-N6-hydroxy-L-lysine <=> Aerobactin. Reaction R10091. No gene is listed for this step.

## Further reactions
Geranylgeranyl diphosphate <=> Prephytoene diphosphate. 2 Geranylgeranyl diphosphate <=> Diphosphate + Prephytoene diphosphate (R02065, EC 2.5.1.32). Catalysed by 15-cis-phytoene synthase: HDIA_1613.
Prephytoene diphosphate <=> 15-cis-Phytoene. Prephytoene diphosphate <=> Diphosphate + 15-cis-Phytoene (R04218, EC 2.5.1.32). Catalysed by 15-cis-phytoene synthase: HDIA_1613.
Acetyl-CoA <=> Acetoacetyl-CoA. 2 Acetyl-CoA <=> CoA + Acetoacetyl-CoA (R00238, EC 2.3.1.9). Catalysed by acetyl-CoA C-acetyltransferase: phbA (HDIA_0265), thlA (HDIA_1851), fadA (HDIA_4786).
(5S,6S)-6-Amino-5-hydroxycyclohexa-1,3-diene-1-carboxylate <=> (1R,6S)-6-Amino-5-oxocyclohex-2-ene-1-carboxylate (R09707, EC 5.3.3.17). Catalysed by trans-2,3-dihydro-3-hydroxyanthranilate isomerase: phzF (HDIA_2852).
D-Ribulose 1,5-bisphosphate <=> 2-Phosphoglycolate + 3-Phospho-D-glycerate. D-Ribulose 1,5-bisphosphate + Oxygen <=> 3-Phospho-D-glycerate + 2-Phosphoglycolate (R03140, EC 4.1.1.39). Catalysed by ribulose-bisphosphate carboxylase large chain: cbbL (HDIA_3859); ribulose-bisphosphate carboxylase small chain: cbxSC (HDIA_3858).
2-Phosphoglycolate <=> Glycolate. 2-Phosphoglycolate + H2O <=> Glycolate + Orthophosphate (R01334, EC 3.1.3.18). Catalysed by phosphoglycolate phosphatase: HDIA_0659, ppaX (HDIA_1933), gph_1 (HDIA_2213), gph_2 (HDIA_2842), cbbZC (HDIA_3855).
Glycolate + Oxygen <=> Glyoxylate + Hydrogen peroxide (R00475, EC 1.1.3.15). Catalysed by glycolate dehydrogenase FAD-linked subunit: HDIA_1056; glycolate dehydrogenase FAD-binding subunit: HDIA_1057; glycolate dehydrogenase iron-sulfur subunit: lutA (HDIA_1058).
Glyoxylate + L-Glutamate <=> 2-Oxoglutarate + Glycine. Glycine + 2-Oxoglutarate <=> Glyoxylate + L-Glutamate (R00372, EC 2.6.1.44). Catalysed by alanine-glyoxylate transaminase / serine-glyoxylate transaminase / serine-pyruvate transaminase: HDIA_3040.
Glycine <=> L-Serine. 5,10-Methylenetetrahydrofolate + Glycine + H2O <=> Tetrahydrofolate + L-Serine (R00945, EC 2.1.2.1). Catalysed by glycine hydroxymethyltransferase: glyA1_1 (HDIA_2595), glyA1_2 (HDIA_4467).
L-Serine + Glyoxylate <=> Hydroxypyruvate + Glycine (R00588, EC 2.6.1.45). Catalysed by alanine-glyoxylate transaminase / serine-glyoxylate transaminase / serine-pyruvate transaminase: HDIA_3040.
Hydroxypyruvate <=> D-Glycerate. D-Glycerate + NAD+ <=> Hydroxypyruvate + NADH + H+ (R01388, EC 1.1.1.26, 1.1.1.81). Catalysed by glyoxylate reductase: HDIA_3757; glyoxylate/hydroxypyruvate reductase: ghrA_1 (HDIA_0104), ghrA_2 (HDIA_2155).
Hydroxypyruvate <=> D-Glycerate. D-Glycerate + NADP+ <=> Hydroxypyruvate + NADPH + H+ (R01392, EC 1.1.1.79, 1.1.1.81). Catalysed by glyoxylate/hydroxypyruvate reductase: ghrA_1, ghrA_2.
Glycine <=> Ammonia. Glycine + Tetrahydrofolate + NAD+ <=> 5,10-Methylenetetrahydrofolate + Ammonia + CO2 + NADH + H+ (R01221, EC 1.4.1.27). Catalysed by glycine cleavage system P protein (glycine dehydrogenase) subunit 1: gcvPA (HDIA_1252); glycine cleavage system P protein (glycine dehydrogenase) subunit 2: gcvPB (HDIA_1251); dihydrolipoyl dehydrogenase: lpdC (HDIA_1541), lpd3 (HDIA_4725); glycine cleavage system T protein (aminomethyltransferase): gcvT_2 (HDIA_1254); glycine cleavage system H protein: gcvH (HDIA_1253).
Demethylmenaquinol <=> Menaquinol. Demethylmenaquinol + S-Adenosyl-L-methionine <=> Menaquinol + S-Adenosyl-L-homocysteine (R09736, EC 2.1.1.163). Catalysed by demethylmenaquinone methyltransferase / 2-methoxy-6-polyprenyl-1,4-benzoquinol methylase: ubiE_2.
D-Fructose 6-phosphate <=> D-Mannose 6-phosphate. D-Mannose 6-phosphate <=> D-Fructose 6-phosphate (R00772, EC 5.3.1.8). Catalysed by mannose-1-phosphate guanylyltransferase / mannose-6-phosphate isomerase: algA (HDIA_4615).
D-Mannose 6-phosphate <=> D-Mannose 1-phosphate (R01818, EC 5.4.2.8). Catalysed by phosphomannomutase / phosphoglucomutase: algC (HDIA_4614).
D-Mannose 1-phosphate <=> GDP-mannose. GTP + D-Mannose 1-phosphate <=> Diphosphate + GDP-mannose (R00885, EC 2.7.7.13). Catalysed by mannose-1-phosphate guanylyltransferase / mannose-6-phosphate isomerase: algA.
L-Galactose <=> L-Galactono-1,4-lactone. L-Galactose + NAD+ <=> L-Galactono-1,4-lactone + NADH + H+ (R07675, EC 1.1.1.122). Catalysed by D-threo-aldose 1-dehydrogenase: pld1_1 (HDIA_0473), pld1_2 (HDIA_2064), pld1_3 (HDIA_3111).
Glycine <=> 5-Aminolevulinate. Succinyl-CoA + Glycine <=> 5-Aminolevulinate + CoA + CO2 (R00830, EC 2.3.1.37). Catalysed by 5-aminolevulinate synthase: hemA (HDIA_4756).
Anthraniloyl-CoA <=> 2-Methylquinolin-4-ol. Anthraniloyl-CoA + 2 Malonyl-CoA <=> 2-Methylquinolin-4-ol + 3 CO2 + 3 CoA (R12049, EC 2.3.1.-). Catalysed by acyl carrier protein: acpP (HDIA_1819).
Indoleglycerol phosphate <=> Indole. Indoleglycerol phosphate <=> Indole + D-Glyceraldehyde 3-phosphate (R02340, EC 4.2.1.20). Catalysed by tryptophan synthase alpha chain: trpA; tryptophan synthase beta chain: trpB.
L-Methionine <=> S-Adenosyl-L-methionine. Orthophosphate + Diphosphate + S-Adenosyl-L-methionine <=> ATP + L-Methionine + H2O (R00177, EC 2.5.1.6). Catalysed by S-adenosylmethionine synthetase: metK_1 (HDIA_0398), metK_2 (HDIA_4667).
L-Arogenate <=> L-Tyrosine. L-Arogenate + NAD+ <=> L-Tyrosine + CO2 + NADH + H+ (R00732, EC 1.3.1.43). Catalysed by cyclohexadieny/prephenate dehydrogenase: tyrC (HDIA_4356).
L-Arogenate <=> L-Phenylalanine. L-Arogenate <=> L-Phenylalanine + H2O + CO2 (R00691, EC 4.2.1.51). Catalysed by prephenate dehydratase: pheA.
3-Dehydroshikimate <=> 3,4-Dihydroxybenzoate. 3-Dehydroshikimate <=> 3,4-Dihydroxybenzoate + H2O (R01627, EC 4.2.1.118). Catalysed by 3-dehydroshikimate dehydratase: hpd (HDIA_3346).
L-Glutamate + L-Cysteine => gamma-L-Glutamyl-L-cysteine. ATP + L-Glutamate + L-Cysteine <=> ADP + Orthophosphate + gamma-L-Glutamyl-L-cysteine (R00894, EC 6.3.2.2). Catalysed by glutamate---cysteine ligase: gshA (HDIA_0984).
trans,trans-Farnesyl diphosphate <=> di-trans,poly-cis-Undecaprenyl diphosphate. trans,trans-Farnesyl diphosphate + 8 Isopentenyl diphosphate <=> di-trans,poly-cis-Undecaprenyl diphosphate + 8 Diphosphate (R06447, EC 2.5.1.31). Catalysed by undecaprenyl diphosphate synthase: uppS (HDIA_1398).
trans,trans-Farnesyl diphosphate <=> all-trans-Octaprenyl diphosphate. trans,trans-Farnesyl diphosphate + 5 Isopentenyl diphosphate <=> all-trans-Octaprenyl diphosphate + 5 Diphosphate (R09248, EC 2.5.1.90). Catalysed by octaprenyl-diphosphate synthase: ispB (HDIA_1168).
Acyl-carrier protein + Malonyl-CoA <=> Malonyl-[acyl-carrier protein]. Malonyl-CoA + Acyl-carrier protein <=> CoA + Malonyl-[acyl-carrier protein] (R01626, EC 2.3.1.39). Catalysed by [acyl-carrier-protein] S-malonyltransferase: fabD_1 (HDIA_0497), fabD_2 (HDIA_1817).
Acetyl-CoA <=> Malonyl-CoA. ATP + Acetyl-CoA + HCO3- <=> ADP + Orthophosphate + Malonyl-CoA (R00742, EC 6.4.1.2). Catalysed by acetyl-CoA carboxylase, biotin carboxylase subunit: accC (HDIA_1879); acetyl-CoA carboxylase carboxyl transferase subunit alpha: accA (HDIA_4315); acetyl-CoA carboxylase carboxyl transferase subunit beta: accD (HDIA_4586); acetyl-CoA carboxylase biotin carboxyl carrier protein: accB (HDIA_1880).
Acetaldehyde <=> Acetate. Acetaldehyde + NAD+ + H2O <=> Acetate + NADH + H+ (R00710, EC 1.2.1.3). Catalysed by aldehyde dehydrogenase (NAD+): aldA (HDIA_0219), puuC (HDIA_0813), ald_2 (HDIA_1869).
Acetate <=> Acetyl-CoA. ATP + Acetate + CoA <=> AMP + Diphosphate + Acetyl-CoA (R00235, EC 6.2.1.1). Catalysed by acetyl-CoA synthetase: acsA_1 (HDIA_3950), acsA_2 (HDIA_4338).
cis-beta-D-Glucosyl-2-hydroxycinnamate <=> cis-2-Hydroxycinnamate. cis-beta-D-Glucosyl-2-hydroxycinnamate + H2O <=> cis-2-Hydroxycinnamate + D-Glucose (R04998, EC 3.2.1.21). Catalysed by beta-glucosidase: bglX (HDIA_2393).
Acetaldehyde <=> Acetate. Acetaldehyde + NADP+ + H2O <=> Acetate + NADPH + H+ (R00711, EC 1.2.1.-). Catalysed by aldehyde dehydrogenase: acoD (HDIA_4742).
Malonyl-CoA <=> Dodecanoyl-[acyl-carrier protein]. Malonyl-CoA + Acetyl-CoA <=> Dodecanoyl-[acyl-carrier protein] (R11671). Catalysed by 3-oxoacyl-[acyl-carrier protein] reductase: fabG_1 (HDIA_0210), fabG_3 (HDIA_0386), fabG_11 (HDIA_1637), fabG_12 (HDIA_1703), fabG_13 (HDIA_1818), fabG_16 (HDIA_2609), fabG_19 (HDIA_3273), HDIA_3936, fabG_22 (HDIA_4211), fabG_24 (HDIA_4424); enoyl-[acyl-carrier protein] reductase I: fabI_1 (HDIA_1202), fabI_2 (HDIA_1597), fabI_3 (HDIA_4401); [acyl-carrier-protein] S-malonyltransferase: fabD_1, fabD_2.
L-Aspartate <=> Oxaloacetate. L-Aspartate + 2-Oxoglutarate <=> Oxaloacetate + L-Glutamate (R00355, EC 2.6.1.1). Catalysed by aspartate aminotransferase: HDIA_3464.
Oxaloacetate <=> Phosphoenolpyruvate. ATP + Oxaloacetate <=> ADP + Phosphoenolpyruvate + CO2 (R00341, EC 4.1.1.49). Catalysed by phosphoenolpyruvate carboxykinase (ATP): pckA (HDIA_4744).
Pyruvate <=> Phosphoenolpyruvate. ATP + Pyruvate <=> ADP + Phosphoenolpyruvate (R00200, EC 2.7.1.40). Catalysed by pyruvate kinase: ttuE (HDIA_3688).
Pyruvate <=> Acetyl-CoA. Pyruvate + CoA + NAD+ <=> Acetyl-CoA + CO2 + NADH + H+ (R00209, EC 1.2.1.104). Catalysed by pyruvate dehydrogenase E1 component subunit alpha: acoA (HDIA_1537); pyruvate dehydrogenase E1 component subunit beta: bfmBAB (HDIA_1538); pyruvate dehydrogenase E1 component: aceE (HDIA_3882); dihydrolipoyl dehydrogenase: lpdC, lpd3; pyruvate dehydrogenase E2 component (dihydrolipoyllysine-residue acetyltransferase): pdhC (HDIA_1539).
Sinapyl alcohol <=> Syringyl lignin (R03919, EC 1.11.1.21). Catalysed by catalase-peroxidase: katG1 (HDIA_3867).
Dopamine <=> 3,4-Dihydroxyphenylacetaldehyde. Dopamine + H2O + Oxygen <=> 3,4-Dihydroxyphenylacetaldehyde + Ammonia + Hydrogen peroxide (R04300, EC 1.4.3.4). Catalysed by monoamine oxidase: pao (HDIA_2875).
L-Tyrosine <=> 3-(4-Hydroxyphenyl)pyruvate. L-Tyrosine + 2-Oxoglutarate <=> 3-(4-Hydroxyphenyl)pyruvate + L-Glutamate (R00734, EC 2.6.1.1, 2.6.1.9). Catalysed by aspartate aminotransferase: HDIA_3464; histidinol-phosphate aminotransferase: hisC, hisC2.
Coniferyl alcohol <=> Guaiacyl lignin (R02596, EC 1.11.1.21). Catalysed by catalase-peroxidase: katG1.
4-Coumaryl alcohol <=> p-Hydroxyphenyl lignin (R04007, EC 1.11.1.21). Catalysed by catalase-peroxidase: katG1.
Dimethylallyl diphosphate <=> tRNA containing 6-isopentenyladenosine. Dimethylallyl diphosphate + tRNA adenine <=> Diphosphate + tRNA containing 6-isopentenyladenosine (R01122, EC 2.5.1.75). Catalysed by tRNA dimethylallyltransferase: miaA (HDIA_2868).
Dimethylallyl diphosphate <=> 1-Hydroxy-2-methyl-2-butenyl 4-diphosphate. Dimethylallyl diphosphate + 2 Oxidized ferredoxin + H2O <=> 1-Hydroxy-2-methyl-2-butenyl 4-diphosphate + 2 Reduced ferredoxin + 2 H+ (R08210, EC 1.17.7.4). Catalysed by 4-hydroxy-3-methylbut-2-en-1-yl diphosphate reductase: ispH.
Menaquinone <=> Menaquinol. Menaquinone + H+ + NADH <=> Menaquinol + NAD+ (R02964, EC 1.6.5.2). Catalysed by NAD(P)H dehydrogenase (quinone): wrbA (HDIA_3374); NAD(P)H dehydrogenase (quinone): qorB (HDIA_0259).
Phylloquinol <=> Phylloquinone. Phylloquinone + NADH + H+ <=> Phylloquinol + NAD+ (R03816, EC 1.6.5.2). Catalysed by NAD(P)H dehydrogenase (quinone): wrbA; NAD(P)H dehydrogenase (quinone): qorB.
Diacetyl <=> (S)-Acetoin. Diacetyl + NADH + H+ <=> (S)-Acetoin + NAD+ (R09078, EC 1.1.1.304). Catalysed by meso-butanediol dehydrogenase / (S,S)-butanediol dehydrogenase / diacetyl reductase: budC_1 (HDIA_0852), budC_3 (HDIA_4498).
2-Oxoglutarate <=> Succinyl-CoA. 2-Oxoglutarate + CoA + NAD+ <=> Succinyl-CoA + CO2 + NADH + H+ (R08549, EC 1.2.1.105). Catalysed by 2-oxoglutarate dehydrogenase E1 component: sucA (HDIA_4728); dihydrolipoyl dehydrogenase: lpdC, lpd3; 2-oxoglutarate dehydrogenase E2 component (dihydrolipoamide succinyltransferase): sucB (HDIA_4727).
L-Glutamate <=> 2-Oxoglutarate. 2 L-Glutamate + NADP+ <=> L-Glutamine + 2-Oxoglutarate + NADPH + H+ (R00114, EC 1.4.1.13). Catalysed by glutamate synthase (NADPH) large chain: gltB_1 (HDIA_4077); glutamate synthase (NADPH) small chain: gltB_2 (HDIA_4078).
L-Glutamate <=> L-Glutamyl 5-phosphate. ATP + L-Glutamate <=> ADP + L-Glutamyl 5-phosphate (R00239, EC 2.7.2.11). Catalysed by glutamate 5-kinase: proB (HDIA_4046).
L-Glutamate <=> N-Acetyl-L-glutamate. Acetyl-CoA + L-Glutamate <=> CoA + N-Acetyl-L-glutamate (R00259, EC 2.3.1.1). Catalysed by glutamate N-acetyltransferase / amino-acid N-acetyltransferase: argJ (HDIA_3800).
N-Acetyl-L-glutamate <=> N-Acetyl-L-glutamate 5-phosphate. ATP + N-Acetyl-L-glutamate <=> ADP + N-Acetyl-L-glutamate 5-phosphate (R02649, EC 2.7.2.8). Catalysed by acetylglutamate kinase: argB (HDIA_0526).
L-Glutamate + L-Aspartate 4-semialdehyde <=> 2-Oxoglutarate + L-2,4-Diaminobutanoate (R06977, EC 2.6.1.76). Catalysed by diaminobutyrate-2-oxoglutarate transaminase: ectB (HDIA_3236).
Uroporphyrinogen I <=> Coproporphyrinogen I. Uroporphyrinogen I <=> Coproporphyrinogen I + 4 CO2 (R04972, EC 4.1.1.37). Catalysed by uroporphyrinogen decarboxylase: hemE.
Heme <=> Heme O. Heme + H2O + trans,trans-Farnesyl diphosphate <=> Heme O + Diphosphate (R07411, EC 2.5.1.141). Catalysed by heme o synthase: ctaB (HDIA_1116).
Heme O <=> Heme A. Heme O + H2O + 2 Acceptor <=> Heme A + 2 Reduced acceptor (R07412, EC 1.17.99.9). Catalysed by heme a synthase: ctaA (HDIA_1571).
Heme <=> Biliverdin-IX-delta. Heme + 3 Reduced acceptor + 3 Oxygen <=> Biliverdin-IX-delta + CO + Fe2+ + 3 Acceptor + 3 H2O (R11816, EC 1.14.99.58). Catalysed by heme oxygenase (biliverdin-IX-beta and delta-forming): HDIA_4846.
3-Phospho-D-glycerate <=> 3-Phospho-D-glyceroyl phosphate. ATP + 3-Phospho-D-glycerate <=> ADP + 3-Phospho-D-glyceroyl phosphate (R01512, EC 2.7.2.3). Catalysed by phosphoglycerate kinase: pgk_1 (HDIA_3646), pgk_2 (HDIA_3861).
3-Phospho-D-glycerate <=> 3-Phosphonooxypyruvate. 3-Phospho-D-glycerate + NAD+ <=> 3-Phosphonooxypyruvate + NADH + H+ (R01513, EC 1.1.1.95). Catalysed by D-3-phosphoglycerate dehydrogenase / 2-oxoglutarate reductase: serA (HDIA_3593).
L-Serine <=> Pyruvate. L-Serine <=> Pyruvate + Ammonia (R00220, EC 4.3.1.17, 4.3.1.19). Catalysed by L-serine dehydratase: sdaA (HDIA_0096); threonine dehydratase: tdcB_1 (HDIA_1364), tdcB_2 (HDIA_2080), tdcB_3 (HDIA_2722).
L-Serine <=> O-Phospho-L-serine. O-Phospho-L-serine + H2O <=> L-Serine + Orthophosphate (R00582, EC 3.1.3.3). Catalysed by phosphoserine phosphatase: serB (HDIA_2869).
O-Phospho-L-serine <=> 3-Phosphonooxypyruvate. O-Phospho-L-serine + 2-Oxoglutarate <=> 3-Phosphonooxypyruvate + L-Glutamate (R04173, EC 2.6.1.52). Catalysed by phosphoserine aminotransferase: serC (HDIA_3594).
L-Cystathionine <=> L-Homocysteine. L-Cystathionine + H2O <=> L-Homocysteine + Ammonia + Pyruvate (R01286, EC 4.4.1.13). Catalysed by cysteine-S-conjugate beta-lyase: metC (HDIA_1796).
L-Homocysteine <=> L-Methionine. 5-Methyltetrahydrofolate + L-Homocysteine <=> Tetrahydrofolate + L-Methionine (R00946, EC 2.1.1.13). Catalysed by 5-methyltetrahydrofolate--homocysteine methyltransferase: metH (HDIA_4181).
2-(2'-Methylthio)ethylmalic acid <=> 3-(2'-Methylthio)ethylmalic acid (R08620, EC 4.2.1.170). Catalysed by 3-isopropylmalate/(R)-2-methylmalate dehydratase large subunit: leuC.
2-Oxo-5-methylthiopentanoic acid <=> Homomethionine. 2-Oxo-5-methylthiopentanoic acid + L-Amino acid <=> Homomethionine + 2-Oxo acid (R08622, EC 2.6.1.-). Catalysed by branched-chain amino acid aminotransferase: ilvE_1, dat_1, ilvE_2, ilvE_3.
D-Glycerate <=> 2-Phospho-D-glycerate. D-Glycerate + ATP <=> 2-Phospho-D-glycerate + ADP (R08572, EC 2.7.1.165). Catalysed by glycerate 2-kinase: ttuD (HDIA_0529).
2-Phospho-D-glycerate <=> Phosphoenolpyruvate. 2-Phospho-D-glycerate <=> Phosphoenolpyruvate + H2O (R00658, EC 4.2.1.11). Catalysed by enolase 1/2/3: eno (HDIA_1532).
2-Phospho-D-glycerate <=> 3-Phospho-D-glycerate (R01518, EC 5.4.2.11). Catalysed by 2,3-bisphosphoglycerate-dependent phosphoglycerate mutase: gpmA_1 (HDIA_0610).
Ammonia <=> L-Glutamine. L-Glutamine + H2O <=> L-Glutamate + Ammonia (R00256, EC 3.5.1.2, 6.3.5.5). Catalysed by glutaminase: glsA (HDIA_4652); carbamoyl-phosphate synthase large subunit: carB; carbamoyl-phosphate synthase small subunit: carA; phosphoribosylformylglycinamidine synthase subunit PurQ / glutaminase: purQ (HDIA_2582).
L-Proline <=> (S)-1-Pyrroline-5-carboxylate. L-Proline + NAD+ <=> (S)-1-Pyrroline-5-carboxylate + NADH + H+ (R01248, EC 1.5.1.2). Catalysed by pyrroline-5-carboxylate reductase: proC (HDIA_3516).
L-Proline <=> (S)-1-Pyrroline-5-carboxylate. L-Proline + NADP+ <=> (S)-1-Pyrroline-5-carboxylate + NADPH + H+ (R01251, EC 1.5.1.2). Catalysed by pyrroline-5-carboxylate reductase: proC.
L-Proline <=> (S)-1-Pyrroline-5-carboxylate. L-Proline + Quinone <=> (S)-1-Pyrroline-5-carboxylate + Hydroquinone (R01253, EC 1.5.5.2). Catalysed by RHH-type transcriptional regulator, proline utilization regulon repressor / proline dehydrogenase / delta 1-pyrroline-5-carboxylate dehydrogenase: putA (HDIA_0649).
ATP + Glycerol <=> ADP + sn-Glycerol 3-phosphate (R00847, EC 2.7.1.30). Catalysed by glycerol kinase: glpK_1 (HDIA_0856), glpK_2 (HDIA_3830), glpK_3 (HDIA_4032).
ATP + Glycerone <=> ADP + Glycerone phosphate (R01011, EC 2.7.1.29). Catalysed by glycerone kinase: dhaK (HDIA_3320).
Links D-Glyceraldehyde and D-Glycerate. D-Glyceraldehyde + NAD+ + H2O <=> D-Glycerate + NADH + H+ (R01752, EC 1.2.1.3). Catalysed by aldehyde dehydrogenase (NAD+): aldA, puuC, ald_2.
CDP-diacylglycerol <=> Phosphatidylserine. CDP-diacylglycerol + L-Serine <=> CMP + Phosphatidylserine (R01800, EC 2.7.8.8). Catalysed by CDP-diacylglycerol---serine O-phosphatidyltransferase: HDIA_2376.
Phosphatidylserine <=> Phosphatidylethanolamine. Phosphatidylserine <=> Phosphatidylethanolamine + CO2 (R02055, EC 4.1.1.65). Catalysed by phosphatidylserine decarboxylase: HDIA_2375.
Phosphatidylethanolamine <=> Phosphatidate. Phosphatidylethanolamine + H2O <=> Ethanolamine + Phosphatidate (R02051, EC 3.1.4.4). Catalysed by phospholipase D1/2: cls (HDIA_2150).
Phosphatidate <=> CDP-diacylglycerol. CTP + Phosphatidate <=> Diphosphate + CDP-diacylglycerol (R01799, EC 2.7.7.41). Catalysed by phosphatidate cytidylyltransferase: cdsA_1 (HDIA_1399), cdsA_2 (HDIA_3452).
CDP-diacylglycerol <=> Phosphatidylcholine. CDP-diacylglycerol + Choline <=> CMP + Phosphatidylcholine (R05794, EC 2.7.8.24). Catalysed by phosphatidylcholine synthase: pcs (HDIA_2460).
Phosphatidylcholine <=> Phosphatidate. Phosphatidylcholine + H2O <=> Phosphatidate + Choline (R01310, EC 3.1.4.4). Catalysed by phospholipase D1/2: cls.
Phosphatidate <=> 1-Acyl-sn-glycerol 3-phosphate. Phosphatidate + CoA <=> 1-Acyl-sn-glycerol 3-phosphate + Acyl-CoA (R02241, EC 2.3.1.51). Catalysed by 1-acyl-sn-glycerol-3-phosphate acyltransferase: plsC_2 (HDIA_4352).
1,2-Diacyl-sn-glycerol <=> Phosphatidate. ATP + 1,2-Diacyl-sn-glycerol <=> ADP + Phosphatidate (R02240, EC 2.7.1.107). Catalysed by diacylglycerol kinase (ATP): dagK_1 (HDIA_1259).
Phosphatidylethanolamine <=> Phosphatidyl-N-methylethanolamine. S-Adenosyl-L-methionine + Phosphatidylethanolamine <=> S-Adenosyl-L-homocysteine + Phosphatidyl-N-methylethanolamine (R02056, EC 2.1.1.17). Catalysed by phosphatidylethanolamine/phosphatidyl-N-methylethanolamine N-methyltransferase: HDIA_1709, ubiE_1 (HDIA_4168), HDIA_4815.
